# De Novo Triacylglycerol Biosynthesis TG(18:2(9Z,12Z)/24:0/22:5(4Z,7Z,10Z,13Z,16Z)) (PW139184)

Organism: Mus musculus
Category: Metabolic
Propagated by homology from PW025070

## Description
A triglyceride (TG, triacylglycerol, TAG, or triacylglyceride) is an ester derived from glycerol and three fatty acids. Triglycerides are the main constituents of body fat in humans and other animals, as well as vegetable fat. They are also present in the blood to enable the bidirectional transference of adipose fat and blood glucose from the liver, and are a major component of human skin oils. (Wikipedia) De novo biosynthesis of triglycerides is also known as the phosphatidic acid pathway, and it is mainly associated with the liver and adipose tissue. All membrane-localized enzymes are coloured dark green in the image. First, dihydroxyacetone phosphate (or glycerone phosphate) from glycolysis is used by the cytosolic enzyme glycerol-3-phosphate dehydrogenase [NAD(+)] to synthesize sn-glycerol 3-phosphate. Second, the mitochondrial outer membrane enzyme glycerol-3-phosphate acyltransferase esterifies an acyl-group to the sn-1 position of sn-glycerol 3-phosphate to form 1-acyl-sn-glycerol 3-phosphate (lysophosphatidic acid or LPA). The next three steps are localized to the endoplasmic reticulum membrane. The enzyme 1-acyl-sn-glycerol-3-phosphate acyltransferase converts LPA into phosphatidic acid (1,2-diacyl-sn-glycerol 3-phosphate) by esterifying an acyl-group to the sn-2 position of the glycerol backbone. Next, magnesium-dependent phosphatidate phosphatase catalyzes the conversion of phosphatidic acid into diacylglycerol. Last, the enzyme diacylglycerol O-acyltransferase synthesizes triacylglycerol from diacylglycerol and a fatty acyl-CoA.

## Proteins
Glycerol-3-phosphate dehydrogenase [NAD(+)], cytoplasmic (Gpd1, P13707); Glycerol-3-phosphate dehydrogenase [NAD(+)], cytoplasmic (Gpd1, Q5DTS5); Glycerol-3-phosphate acyltransferase; 1-acyl-sn-glycerol-3-phosphate acyltransferase

## Genes in the diagram
Gpam, Agpat1, Lpin1, Dgat1

## Metabolites
Coenzyme A; DG(18:2(9Z,12Z)/24:0/0:0); Dihydroxyacetone phosphate; Glycerol 3-phosphate; Hydrogen Ion; Linoleoyl-CoA; LysoPA(18:2(9Z,12Z)/0:0); NAD; NADH; Osbondoyl-CoA; PA(18:2(9Z,12Z)/24:0); Phosphate; Tetracosanoyl-CoA  ; TG(18:2(9Z,12Z)/24:0/22:5(4Z,7Z,10Z,13Z,16Z)); Water

## Reactions among these elements
1. Dihydroxyacetone phosphate + NADH => Glycerol 3-phosphate + NAD; catalysed by Glycerol-3-phosphate dehydrogenase [NAD(+)], cytoplasmic (Gpd1)
2. Linoleoyl-CoA + Glycerol 3-phosphate => Coenzyme A + LysoPA(18:2(9Z,12Z)/0:0); catalysed by Glycerol-3-phosphate acyltransferase (Gpam), glycerol-3-phosphate acyltransferase
3. LysoPA(18:2(9Z,12Z)/0:0) + Tetracosanoyl-CoA   => Coenzyme A + PA(18:2(9Z,12Z)/24:0); catalysed by 1-Acyl-sn-glycerol-3-phosphate acyltransferase (Agpat2)
4. PA(18:2(9Z,12Z)/24:0) + Water => DG(18:2(9Z,12Z)/24:0/0:0) + Phosphate; catalysed by Phosphatidate phosphatase (Lpin1)
5. DG(18:2(9Z,12Z)/24:0/0:0) + Osbondoyl-CoA => TG(18:2(9Z,12Z)/24:0/22:5(4Z,7Z,10Z,13Z,16Z)) + Coenzyme A; catalysed by Diacylglycerol O-acyltransferase